Galactose metabolism in Bifidobacterium animalis subsp. lactis CNCM I-2494
Subsystem of Path2Models BMID000000141858, a genome-scale metabolic model of Bifidobacterium animalis subsp. lactis CNCM I-2494. It holds 18 reactions and 13 genes.
The model assigns no subsystems; reactions are grouped by the KEGG pathway of their KEGG reaction, so a group may be only a fragment of its pathway. Arrows are two-way because the pipeline did not curate directions.

- alpha-D-glucose 6-phosphate(2-) <-> alpha-D-glucose 1-phosphate(2-) in the intracellular. alpha-D-Glucose 1-phosphate 1,6-phosphomutase (EC 5.4.2.10, 5.4.2.2, 5.4.2.5, 5.4.2.6, 5.4.2.8), encoded by BALAC2494_00706.
- H(+) + diphosphate(3-) + UDP-D-glucose(2-) <-> H(+) + UTP (3-) + alpha-D-glucose 1-phosphate(2-) in the intracellular. UTP:alpha-D-glucose-1-phosphate uridylyltransferase (EC 2.7.7.9), encoded by BALAC2494_00322.
- alpha-D-galactose 1-phosphate(2-) + UDP-D-glucose(2-) <-> alpha-D-glucose 1-phosphate(2-) + UDP-alpha-D-galactose in the intracellular. UDP-glucose:alpha-D-galactose-1-phosphate uridylyltransferase (EC 2.7.7.12), encoded by BALAC2494_01380.
- UDP-D-glucose(2-) <-> UDP-alpha-D-galactose in the intracellular. UDP-glucose 4-epimerase (EC 5.1.3.2), encoded by BALAC2494_00659.
- H(+) + diphosphate(3-) + UDP-alpha-D-galactose <-> H(+) + UTP (3-) + alpha-D-galactose 1-phosphate(2-) in the intracellular. UTP:alpha-D-galactose-1-phosphate uridylyltransferase (EC 2.7.7.10), encoded by BALAC2494_01380.
- H(+) + alpha-D-galactose 1-phosphate(2-) + ADP <-> ATP + D-galactopyranose in the intracellular. ATP:D-galactose 1-phosphotransferase (EC 2.7.1.6), encoded by BALAC2494_01637.
- raffinose + D-galactopyranose <-> stachyose + H2O in the intracellular. R03634 (EC 3.2.1.22), encoded by BALAC2494_01144 or BALAC2494_01213.
- stachyose + H2O <-> beta-D-fructofuranose + manninotriose in the intracellular. Stachyose fructohydrolase (EC 3.2.1.26), encoded by BALAC2494_01473.
- melibiose + D-galactopyranose <-> manninotriose + H2O in the intracellular. R05549 (EC 3.2.1.22), encoded by BALAC2494_01144 or BALAC2494_01213.
- sucrose + H2O <-> beta-D-fructofuranose + D-glucopyranose in the intracellular. sucrose glucohydrolase (EC 3.2.1.10, 3.2.1.20, 3.2.1.26, 3.2.1.48), encoded by BALAC2494_01923 or BALAC2494_02078 or BALAC2494_01151.
- H2O + raffinose <-> melibiose + beta-D-fructofuranose in the intracellular. Raffinose fructohydrolase (EC 3.2.1.26), encoded by BALAC2494_01473.
- melibiose + H2O <-> D-glucopyranose + D-galactopyranose in the intracellular. melibiose galactohydrolase (EC 3.2.1.20, 3.2.1.22), encoded by BALAC2494_01144 or BALAC2494_01213.
- H2O + raffinose <-> sucrose + D-galactopyranose in the intracellular. Raffinose galactohydrolase (EC 3.2.1.22), encoded by BALAC2494_01144 or BALAC2494_01213.
- H2O + 3-beta-D-galactosyl-sn-glycerol <-> alditol + D-galactopyranose in the intracellular. Galactosylglycerol galactohydrolase (EC 3.2.1.22), encoded by BALAC2494_01144 or BALAC2494_01213.
- H2O + Epimelibiose <-> D-mannopyranose + D-galactopyranose in the intracellular. Epimelibiose galactohydrolase (EC 3.2.1.22), encoded by BALAC2494_01144 or BALAC2494_01213.
- H2O + 1-O-β-D-glucopyranosyl-D-mannitol <-> D-glucitol + D-galactopyranose in the intracellular. Melibiitol galactohydrolase (EC 3.2.1.22), encoded by BALAC2494_01144 or BALAC2494_01213.
- H2O + alpha-D-galactosyl-(1->3)-1D-myo-inositol <-> myo-inositol + D-galactopyranose in the intracellular. 3-O-alpha-D-Galactosyl-1D-myo-inositol galactohydrolase (EC 3.2.1.22), encoded by BALAC2494_01144 or BALAC2494_01213.
- H2O + galactan <-> galactan + D-galactopyranose in the intracellular. Galactan galactohydrolase (EC 3.2.1.23), encoded by BALAC2494_00637 or BALAC2494_01067.

Genes: BALAC2494_00706, BALAC2494_00322, BALAC2494_01144, BALAC2494_01213, BALAC2494_01473, BALAC2494_01923, BALAC2494_02078, BALAC2494_01151, BALAC2494_00659, BALAC2494_01380, BALAC2494_01637, BALAC2494_00637, BALAC2494_01067